SRR9206360.asm1 (Gibbons-Lab/2021_microbiome_course_data): Nucleotides
Organism: an organism or community that the file does not name
7 reactions and 7 genes.
The model file names no subsystems; reactions are grouped by the subsystem or pathway that their identifiers have in BiGG, VMH, KEGG or MetaCyc, so a group may be only a fragment of its pathway.

1. Adenylate kinase (d form) (ADKd)
   DAMP + DATP ⇌ 2 DADP  (cytosol)
   Genes: k141_49_58

2. 3'-Phospho-5'-adenylyl sulfate 3'-phosphohydrolase (BPNT2), EC 3.1.3.7
   H2O + 3'-Phosphoadenylyl sulfate → Adenosine 5'-phosphosulfate + Phosphate  (cytosol)
   Genes: k141_23_71

3. Adenylate kinase (CPK1)
   CMP + CTP ⇌ 2 CDP  (cytosol)
   Genes: k141_49_58

4. Adenylate kinase (CYTK2_1)
   CTP + DCMP ⇌ CDP + DCDP  (cytosol)
   Genes: k141_49_58

5. Nucleoside-diphosphatase (dUDP) (NDP8), EC 3.6.1.23
   DUDP + H2O → DUMP + H+ + Phosphate  (cytosol)
   Genes: k141_50_119

6. Nucleoside-diphosphate kinase (ATP dIDP) (NDPK10), EC 2.7.4.6
   ATP + DIDP; 2'-deoxyinosine-5'-diphosphate(3-) ⇌ ADP + DITP(4-)  (cytosol)
   Genes: k141_29_221 or k141_49_58

7. Sulfate adenylyltransferase (SADT), EC 2.7.7.4
   ATP + H+ + Sulfate → Adenosine 5'-phosphosulfate + Diphosphate  (cytosol)
   Genes: k141_23_73 or (k141_23_74 and k141_23_75)